Fatty acid oxidation in Clostridioides difficile QCD 23m63
Subsystem of AGORA2 Clostridioides difficile QCD 23m63, a genome-scale metabolic model of Clostridioides difficile QCD 23m63, version 2.01. It holds 11 reactions and 12 genes.

reaction | equation | compartment | EC | gene rule | PMID
acetyl-CoA C-acyltransferase (butanoyl-CoA) (r) | Acetyl-CoA + Butanoyl-CoA <-> 3-Oxohexanoyl-CoA + CoA | cytosol | 2.3.1.16 | QAE_RS0214395 or (WP_003418899.1 or QAE_RS0214395 or QAE_RS0213170 or WP_003416030.1 or QAE_RS0205215) | -
acetyl-CoA C-acyltransferase (hexanoyl-CoA) (r) | Acetyl-CoA + Hexanoyl-CoA (n-C6:0CoA) <-> 3-Oxooctanoyl-CoA + CoA | cytosol | 2.3.1.16 | QAE_RS0214395 | -
acetyl-CoA C-acyltransferase (octanoyl-CoA) (r) | Acetyl-CoA + Octanoyl-CoA (n-C8:0CoA) <-> 3-Oxodecanoyl-CoA + CoA | cytosol | 2.3.1.16 | QAE_RS0214395 | -
acetyl-CoA C-acyltransferase (decanoyl-CoA) (r) | Acetyl-CoA + Decanoyl-CoA (n-C10:0CoA) <-> 3-Oxododecanoyl-CoA + CoA | cytosol | 2.3.1.16 | QAE_RS0214395 | -
acetyl-CoA C-acyltransferase (dodecanoyl-CoA) (r) | Acetyl-CoA + Dodecanoyl-CoA (n-C12:0CoA) <-> 3-Oxotetradecanoyl-CoA + CoA | cytosol | 2.3.1.16 | QAE_RS0214395 | -
acetyl-CoA C-acyltransferase (tetradecanoyl-CoA) (r) | Acetyl-CoA + Tetradecanoyl-CoA (n-C14:0CoA) <-> 3-oxopalmitoyl-CoA(4-) + CoA | cytosol | 2.3.1.16 | QAE_RS0214395 | -
Acetyl Coenzyme A Acp Transacylase | acyl carrier protein + Acetyl-CoA <-> Acetyl-ACP + CoA | cytosol | 2.3.1.38 | QAE_RS0205760 and QAE_RS0205735 | -
acetyl-[acyl-carrier-protein]: malonateS-[acyl-carrier-protein]transferase | Malonate + Acetyl-ACP <-> Acetate + Malonyl-[acyl-carrier protein] | cytosol | - | WP_003421220.1 | -
Malonyl Coenzyme A-Acp Transacylase | acyl carrier protein + Malonyl-CoA <-> CoA + Malonyl-[acyl-carrier protein] | cytosol | 2.3.1.85 | - | -
(S)-3-Hydroxybutanoyl-CoA:NADP+ oxidoreductase | 3-Hydroxybutanoyl-CoA + NADP+ <-> Acetoacetyl-CoA + 2 H+ + NADPH | cytosol | - | KNZ77_RS05255 or QAE_RS0205210 | -
(5-Glutamyl)-Peptide:Amino-Acid 5-Glutamyltransferase Arachidonic Acid Metabolism | H2O + leukotriene C4(2-) <-> L-glutamate + Leukotriene D4 | cytosol | 3.4.19.14 | WP_003423654.1 or KNZ77_RS11545 | -